# Metabolic pathways - Dialister hominis (part 2 of 5)
KEGG pathway dho01100
Organism: Dialister hominis (Prokaryotes > Bacteria > other Bacillota > Dialister)
Genes are placed on KEGG's reference pathway by orthology. The organism may not use every step.

## Guanine ribonucleotide biosynthesis, IMP => GDP,GTP (module M00050, complete in this genome)
1. IMP <=> Xanthosine 5'-phosphate. IMP + NAD+ + H2O <=> Xanthosine 5'-phosphate + NADH + H+ (R01130, EC 1.1.1.205). Catalysed by IMP dehydrogenase: guaB_1 (Dia5BBH33_03330), guaB_2 (Dia5BBH33_13800).
2. Xanthosine 5'-phosphate <=> GMP. ATP + Xanthosine 5'-phosphate + Ammonia <=> AMP + Diphosphate + GMP (R01230, EC 6.3.5.2). Catalysed by GMP synthase (glutamine-hydrolysing): Dia5BBH33_13610. Alternatively: ATP + Xanthosine 5'-phosphate + L-Glutamine + H2O <=> AMP + Diphosphate + GMP + L-Glutamate (R01231, EC 6.3.5.2). Catalysed by GMP synthase (glutamine-hydrolysing): Dia5BBH33_13610.
3. GMP <=> GDP. ATP + GMP <=> ADP + GDP (R00332, EC 2.7.4.8). Catalysed by guanylate kinase: Dia5BBH33_09240.
4. GDP <=> GTP. ATP + GDP <=> ADP + GTP (R00330, EC 2.7.4.6). Catalysed by nucleoside-diphosphate kinase: ndk (Dia5BBH33_09630).

## Pyrimidine ribonucleotide biosynthesis, UMP => UDP/UTP,CDP/CTP (module M00052, complete in this genome)
1. UMP <=> UDP. ATP + UMP <=> ADP + UDP (R00158, EC 2.7.4.22). Catalysed by uridylate kinase: pyrH (Dia5BBH33_10630).
2. UDP <=> UTP. ATP + UDP <=> ADP + UTP (R00156, EC 2.7.4.6). Catalysed by nucleoside-diphosphate kinase: ndk.
3. UTP <=> CTP. ATP + UTP + Ammonia <=> ADP + Orthophosphate + CTP (R00571, EC 6.3.4.2). Catalysed by CTP synthase: Dia5BBH33_19460. Alternatively: ATP + UTP + L-Glutamine + H2O <=> ADP + Orthophosphate + CTP + L-Glutamate (R00573, EC 6.3.4.2). Catalysed by CTP synthase: Dia5BBH33_19460.
4. CTP <=> CDP. ATP + CDP <=> ADP + CTP (R00570, EC 2.7.4.6). Catalysed by nucleoside-diphosphate kinase: ndk.

## Pentose phosphate pathway, non-oxidative phase, fructose-6P => ribose-5P (module M00007, complete in this genome)
1. D-Fructose 6-phosphate + D-Glyceraldehyde 3-phosphate <=> D-Erythrose 4-phosphate + D-Xylulose 5-phosphate (R01067, EC 2.2.1.1). Catalysed by transketolase: tkt_1 (Dia5BBH33_08350), Dia5BBH33_08360, tkt_2 (Dia5BBH33_17410).
2. D-Erythrose 4-phosphate + D-Fructose 6-phosphate <=> Sedoheptulose 7-phosphate + D-Glyceraldehyde 3-phosphate. Sedoheptulose 7-phosphate + D-Glyceraldehyde 3-phosphate <=> D-Erythrose 4-phosphate + D-Fructose 6-phosphate (R08575, EC 2.2.1.2). Catalysed by transaldolase: tal1 (Dia5BBH33_13980).
3. Sedoheptulose 7-phosphate + D-Glyceraldehyde 3-phosphate <=> D-Ribose 5-phosphate + D-Xylulose 5-phosphate (R01641, EC 2.2.1.1). Catalysed by transketolase: tkt_1, Dia5BBH33_08360, tkt_2.
4. D-Xylulose 5-phosphate <=> D-Ribulose 5-phosphate. D-Ribulose 5-phosphate <=> D-Xylulose 5-phosphate (R01529, EC 5.1.3.1). Catalysed by ribulose-phosphate 3-epimerase: Dia5BBH33_09120.
5. D-Ribulose 5-phosphate <=> D-Ribose 5-phosphate. D-Ribose 5-phosphate <=> D-Ribulose 5-phosphate (R01056, EC 5.3.1.6). Catalysed by ribose 5-phosphate isomerase B: rpiB (Dia5BBH33_07870).

## Coenzyme A biosynthesis, pantothenate => CoA (module M00120, complete in this genome)
1. Pantothenate <=> D-4'-Phosphopantothenate. ATP + Pantothenate <=> ADP + D-4'-Phosphopantothenate (R03018, EC 2.7.1.33). Catalysed by type III pantothenate kinase: Dia5BBH33_06580.
2. D-4'-Phosphopantothenate <=> (R)-4'-Phosphopantothenoyl-L-cysteine. CTP + D-4'-Phosphopantothenate + L-Cysteine <=> CMP + Diphosphate + (R)-4'-Phosphopantothenoyl-L-cysteine (R04231, EC 6.3.2.5). Catalysed by phosphopantothenoylcysteine decarboxylase / phosphopantothenate---cysteine ligase: coaBC (Dia5BBH33_09220).
3. (R)-4'-Phosphopantothenoyl-L-cysteine <=> Pantetheine 4'-phosphate. (R)-4'-Phosphopantothenoyl-L-cysteine <=> Pantetheine 4'-phosphate + CO2 (R03269, EC 4.1.1.36). Catalysed by phosphopantothenoylcysteine decarboxylase / phosphopantothenate---cysteine ligase: coaBC.
4. Pantetheine 4'-phosphate <=> Dephospho-CoA. ATP + Pantetheine 4'-phosphate <=> Diphosphate + Dephospho-CoA (R03035, EC 2.7.7.3). Catalysed by pantetheine-phosphate adenylyltransferase: coaD (Dia5BBH33_05840).
5. Dephospho-CoA <=> CoA. ATP + Dephospho-CoA <=> ADP + CoA (R00130, EC 2.7.1.24). Catalysed by dephospho-CoA kinase: coaE (Dia5BBH33_02890).

## Adenine ribonucleotide biosynthesis, IMP => ADP,ATP (module M00049, complete in this genome)
1. IMP <=> N6-(1,2-Dicarboxyethyl)-AMP. GTP + IMP + L-Aspartate <=> GDP + Orthophosphate + N6-(1,2-Dicarboxyethyl)-AMP (R01135, EC 6.3.4.4). Catalysed by adenylosuccinate synthase: purA (Dia5BBH33_21050).
2. N6-(1,2-Dicarboxyethyl)-AMP <=> AMP. N6-(1,2-Dicarboxyethyl)-AMP <=> Fumarate + AMP (R01083, EC 4.3.2.2). Catalysed by adenylosuccinate lyase: purB (Dia5BBH33_16520).
3. AMP <=> ADP. ATP + AMP <=> 2 ADP (R00127, EC 2.7.4.3). Catalysed by adenylate kinase: adk (Dia5BBH33_14760).
4. ADP <=> ATP. ATP + NDP <=> ADP + Nucleoside triphosphate (R00331, EC 2.7.4.6). Catalysed by nucleoside-diphosphate kinase: ndk.

## CMP-KDO biosynthesis, ribulose-5P => CMP-KDO (module M00063, complete in this genome)
1. D-Ribulose 5-phosphate <=> D-Arabinose 5-phosphate. D-Arabinose 5-phosphate <=> D-Ribulose 5-phosphate (R01530, EC 5.3.1.13). Catalysed by arabinose-5-phosphate isomerase: kdsD (Dia5BBH33_02620).
2. D-Arabinose 5-phosphate <=> 3-Deoxy-D-manno-octulosonate 8-phosphate. 3-Deoxy-D-manno-octulosonate 8-phosphate + Orthophosphate <=> Phosphoenolpyruvate + D-Arabinose 5-phosphate + H2O (R03254, EC 2.5.1.55). Catalysed by 2-dehydro-3-deoxyphosphooctonate aldolase (KDO 8-P synthase): kdsA (Dia5BBH33_02610).
3. 3-Deoxy-D-manno-octulosonate 8-phosphate <=> 3-Deoxy-D-manno-octulosonate. 3-Deoxy-D-manno-octulosonate 8-phosphate + H2O <=> 3-Deoxy-D-manno-octulosonate + Orthophosphate (R03350, EC 3.1.3.45). Catalysed by 3-deoxy-D-manno-octulosonate 8-phosphate phosphatase (KDO 8-P phosphatase): Dia5BBH33_02630.
4. 3-Deoxy-D-manno-octulosonate <=> CMP-3-deoxy-D-manno-octulosonate. CTP + 3-Deoxy-D-manno-octulosonate <=> Diphosphate + CMP-3-deoxy-D-manno-octulosonate (R03351, EC 2.7.7.38). Catalysed by 3-deoxy-manno-octulosonate cytidylyltransferase (CMP-KDO synthetase): kdsB (Dia5BBH33_02600).

## C1-unit interconversion, prokaryotes (module M00140, complete in this genome)
1. Tetrahydrofolate <=> 5,10-Methylenetetrahydrofolate. 5,10-Methylenetetrahydrofolate + Glycine + H2O <=> Tetrahydrofolate + L-Serine (R00945, EC 2.1.2.1). Catalysed by glycine hydroxymethyltransferase: glyA (Dia5BBH33_07890).
2. 5,10-Methylenetetrahydrofolate <=> 5,10-Methenyltetrahydrofolate. 5,10-Methylenetetrahydrofolate + NADP+ <=> 5,10-Methenyltetrahydrofolate + NADPH (R01220, EC 1.5.1.5). Catalysed by methylenetetrahydrofolate dehydrogenase (NADP+) / methenyltetrahydrofolate cyclohydrolase: folD (Dia5BBH33_12450).
3. 5,10-Methenyltetrahydrofolate <=> 10-Formyltetrahydrofolate. 5,10-Methenyltetrahydrofolate + H2O <=> 10-Formyltetrahydrofolate + H+ (R01655, EC 3.5.4.9). Catalysed by methylenetetrahydrofolate dehydrogenase (NADP+) / methenyltetrahydrofolate cyclohydrolase: folD.
4. 10-Formyltetrahydrofolate <=> Tetrahydrofolate. Tetrahydrofolate + Formate + ATP <=> ADP + Orthophosphate + 10-Formyltetrahydrofolate (R00943, EC 6.3.4.3). Catalysed by formate--tetrahydrofolate ligase: fhs (Dia5BBH33_12460).

## Thiamine salvage pathway, HMP/HET => TMP (module M00899, complete in this genome)
1. 5-(2-Hydroxyethyl)-4-methylthiazole <=> 4-Methyl-5-(2-phosphooxyethyl)thiazole. ATP + 5-(2-Hydroxyethyl)-4-methylthiazole <=> ADP + 4-Methyl-5-(2-phosphooxyethyl)thiazole (R04448, EC 2.7.1.50). Catalysed by hydroxyethylthiazole kinase: Dia5BBH33_12230.
2. New starting compound: 4-Amino-5-hydroxymethyl-2-methylpyrimidine <=> 4-Amino-2-methyl-5-(phosphooxymethyl)pyrimidine. ATP + 4-Amino-5-hydroxymethyl-2-methylpyrimidine <=> ADP + 4-Amino-2-methyl-5-(phosphooxymethyl)pyrimidine (R03471, EC 2.7.1.49). Catalysed by hydroxymethylpyrimidine/phosphomethylpyrimidine kinase: Dia5BBH33_02040.
3. 4-Amino-2-methyl-5-(phosphooxymethyl)pyrimidine <=> 4-Amino-5-hydroxymethyl-2-methylpyrimidine diphosphate. ATP + 4-Amino-2-methyl-5-(phosphooxymethyl)pyrimidine <=> ADP + 4-Amino-5-hydroxymethyl-2-methylpyrimidine diphosphate (R04509, EC 2.7.4.7). Catalysed by hydroxymethylpyrimidine/phosphomethylpyrimidine kinase: Dia5BBH33_02040.
4. 4-Amino-5-hydroxymethyl-2-methylpyrimidine diphosphate + 4-Methyl-5-(2-phosphooxyethyl)thiazole <=> Thiamin monophosphate. 4-Amino-5-hydroxymethyl-2-methylpyrimidine diphosphate + 4-Methyl-5-(2-phosphooxyethyl)thiazole <=> Diphosphate + Thiamin monophosphate (R03223, EC 2.5.1.3). Catalysed by thiamine-phosphate pyrophosphorylase: thiE (Dia5BBH33_12220).

## Serine biosynthesis, glycerate-3P => serine (module M00020, complete in this genome)
1. 3-Phospho-D-glycerate <=> 3-Phosphonooxypyruvate. 3-Phospho-D-glycerate + NAD+ <=> 3-Phosphonooxypyruvate + NADH + H+ (R01513, EC 1.1.1.95). Catalysed by D-3-phosphoglycerate dehydrogenase / 2-oxoglutarate reductase: serA_2 (Dia5BBH33_12790).
2. 3-Phosphonooxypyruvate <=> O-Phospho-L-serine. O-Phospho-L-serine + 2-Oxoglutarate <=> 3-Phosphonooxypyruvate + L-Glutamate (R04173, EC 2.6.1.52). Catalysed by phosphoserine aminotransferase: serC (Dia5BBH33_12780).
3. O-Phospho-L-serine <=> L-Serine. O-Phospho-L-serine + H2O <=> L-Serine + Orthophosphate (R00582, EC 3.1.3.3). Catalysed by phosphoserine phosphatase: Dia5BBH33_12800.

## Proline biosynthesis, glutamate => proline (module M00015, complete in this genome)
1. L-Glutamate <=> L-Glutamyl 5-phosphate. ATP + L-Glutamate <=> ADP + L-Glutamyl 5-phosphate (R00239, EC 2.7.2.11). Catalysed by glutamate 5-kinase: proB (Dia5BBH33_08430).
2. L-Glutamyl 5-phosphate <=> L-Glutamate 5-semialdehyde. L-Glutamate 5-semialdehyde + Orthophosphate + NADP+ <=> L-Glutamyl 5-phosphate + NADPH + H+ (R03313, EC 1.2.1.41). Catalysed by glutamate-5-semialdehyde dehydrogenase: proA (Dia5BBH33_20880).
3. L-Glutamate 5-semialdehyde <=> (S)-1-Pyrroline-5-carboxylate. L-Glutamate 5-semialdehyde <=> (S)-1-Pyrroline-5-carboxylate + H2O (R03314). Non-enzymatic.
4. (S)-1-Pyrroline-5-carboxylate <=> L-Proline. L-Proline + NADP+ <=> (S)-1-Pyrroline-5-carboxylate + NADPH + H+ (R01251, EC 1.5.1.2). Catalysed by pyrroline-5-carboxylate reductase: proC1 (Dia5BBH33_14140).

## Phosphatidylethanolamine (PE) biosynthesis, PA => PS => PE (module M00093, complete in this genome)
1. Phosphatidate <=> CDP-diacylglycerol. CTP + Phosphatidate <=> Diphosphate + CDP-diacylglycerol (R01799, EC 2.7.7.41). Catalysed by phosphatidate cytidylyltransferase: cdsA (Dia5BBH33_10600).
2. CDP-diacylglycerol <=> Phosphatidylserine. CDP-diacylglycerol + L-Serine <=> CMP + Phosphatidylserine (R01800, EC 2.7.8.8). Catalysed by CDP-diacylglycerol---serine O-phosphatidyltransferase: pssA (Dia5BBH33_13770).
3. Phosphatidylserine <=> Phosphatidylethanolamine. Phosphatidylserine <=> Phosphatidylethanolamine + CO2 (R02055, EC 4.1.1.65). Catalysed by phosphatidylserine decarboxylase: psd (Dia5BBH33_13780).

## Arginine biosynthesis, ornithine => arginine (module M00844, complete in this genome)
1. Carbamoyl phosphate + L-Ornithine <=> L-Citrulline. Carbamoyl phosphate + L-Ornithine <=> Orthophosphate + L-Citrulline (R01398, EC 2.1.3.3). Catalysed by ornithine carbamoyltransferase: arcB (Dia5BBH33_02360).
2. L-Citrulline + L-Aspartate <=> N-(L-Arginino)succinate. ATP + L-Citrulline + L-Aspartate <=> AMP + Diphosphate + N-(L-Arginino)succinate (R01954, EC 6.3.4.5). Catalysed by argininosuccinate synthase: Dia5BBH33_14070.
3. N-(L-Arginino)succinate <=> L-Arginine + Fumarate. N-(L-Arginino)succinate <=> Fumarate + L-Arginine (R01086, EC 4.3.2.1). Catalysed by argininosuccinate lyase: argH_1 (Dia5BBH33_04070), argH_2 (Dia5BBH33_14060).

## Polyamine biosynthesis, arginine => ornithine => putrescine (module M00134, complete in this genome)
1. L-Arginine <=> L-Ornithine. L-Arginine + H2O <=> L-Ornithine + Urea (R00551, EC 3.5.3.1). Catalysed by arginase: Dia5BBH33_18680.
2. L-Ornithine <=> Putrescine. L-Ornithine <=> Putrescine + CO2 (R00670, EC 4.1.1.17). Catalysed by ornithine decarboxylase: Dia5BBH33_05720, speF2_1 (Dia5BBH33_12990), speF (Dia5BBH33_13010), speF2_2 (Dia5BBH33_13020).

## UDP-GlcA/GalA biosynthesis, UDP-Glc => UDP-GlcA => UDP-GalA (module M00999, complete in this genome)
1. UDP-glucose <=> UDP-glucuronate. UDP-glucose + H2O + 2 NAD+ <=> UDP-glucuronate + 2 NADH + 2 H+ (R00286, EC 1.1.1.22). Catalysed by UDPglucose 6-dehydrogenase: ugd_1 (Dia5BBH33_17300), ugd_2 (Dia5BBH33_18240).
2. UDP-glucuronate <=> UDP-D-galacturonate (R01385, EC 5.1.3.6). Catalysed by UDP-glucuronate 4-epimerase: Dia5BBH33_11440.

## UDP-Galf biosynthesis, UDP-Glc => UDP-Galf (module M01004, complete in this genome)
1. UDP-glucose <=> UDP-alpha-D-galactose (R00291, EC 5.1.3.2). Catalysed by UDP-glucose 4-epimerase: Dia5BBH33_04980, Dia5BBH33_15660.
2. UDP-alpha-D-galactose <=> UDP-alpha-D-galactofuranose (R00505, EC 5.4.99.9). Catalysed by UDP-galactopyranose mutase: glf (Dia5BBH33_15650).

## Reductive pentose phosphate cycle (Calvin cycle) (module M00165, partly present)
1. CO2 + D-Ribulose 1,5-bisphosphate <=> 3-Phospho-D-glycerate. Reaction R00024. No gene is listed for this step.
2. 3-Phospho-D-glycerate <=> 3-Phospho-D-glyceroyl phosphate. ATP + 3-Phospho-D-glycerate <=> ADP + 3-Phospho-D-glyceroyl phosphate (R01512, EC 2.7.2.3). Catalysed by phosphoglycerate kinase: Dia5BBH33_11020.
3. 3-Phospho-D-glyceroyl phosphate <=> D-Glyceraldehyde 3-phosphate. D-Glyceraldehyde 3-phosphate + Orthophosphate + NAD+ <=> 3-Phospho-D-glyceroyl phosphate + NADH + H+ (R01061, EC 1.2.1.12). Catalysed by glyceraldehyde 3-phosphate dehydrogenase (phosphorylating): gap (Dia5BBH33_11030).
4. D-Glyceraldehyde 3-phosphate <=> Glycerone phosphate (R01015, EC 5.3.1.1). Catalysed by triosephosphate isomerase (TIM): tpiA (Dia5BBH33_11010).
5. D-Glyceraldehyde 3-phosphate + Glycerone phosphate <=> D-Fructose 1,6-bisphosphate. D-Fructose 1,6-bisphosphate <=> Glycerone phosphate + D-Glyceraldehyde 3-phosphate (R01068, EC 4.1.2.13). Catalysed by fructose-bisphosphate aldolase, class II: fba (Dia5BBH33_07570).
6. D-Fructose 1,6-bisphosphate <=> D-Fructose 6-phosphate. D-Fructose 1,6-bisphosphate + H2O <=> D-Fructose 6-phosphate + Orthophosphate (R00762, EC 3.1.3.11). Catalysed by fructose-1,6-bisphosphatase II: Dia5BBH33_10900.
7. D-Fructose 6-phosphate + D-Glyceraldehyde 3-phosphate <=> D-Erythrose 4-phosphate + D-Xylulose 5-phosphate. Reaction R01067 (tkt_1, Dia5BBH33_08360, tkt_2), as in step 1 of module M00007.
8. D-Erythrose 4-phosphate + Glycerone phosphate <=> Sedoheptulose 1,7-bisphosphate. Sedoheptulose 1,7-bisphosphate <=> Glycerone phosphate + D-Erythrose 4-phosphate (R01829, EC 4.1.2.13). Catalysed by fructose-bisphosphate aldolase, class II: fba.
9. From the product of step 7: D-Erythrose 4-phosphate + D-Fructose 6-phosphate <=> Sedoheptulose 7-phosphate + D-Glyceraldehyde 3-phosphate. Reaction R08575 (tal1), as in step 2 of module M00007.
10. From the product of step 8: Sedoheptulose 1,7-bisphosphate <=> Sedoheptulose 7-phosphate. Reaction R01845. No gene is listed for this step.
11. Sedoheptulose 7-phosphate + D-Glyceraldehyde 3-phosphate <=> D-Ribose 5-phosphate + D-Xylulose 5-phosphate. Reaction R01641 (tkt_1, Dia5BBH33_08360, tkt_2), as in step 3 of module M00007.
12. D-Ribose 5-phosphate <=> D-Ribulose 5-phosphate. Reaction R01056 (rpiB), as in step 5 of module M00007.
13. From the product of step 11: D-Xylulose 5-phosphate <=> D-Ribulose 5-phosphate. Reaction R01529 (Dia5BBH33_09120), as in step 4 of module M00007.
14. D-Ribulose 5-phosphate <=> D-Ribulose 1,5-bisphosphate. Reaction R01523. No gene is listed for this step.

## De novo purine biosynthesis, PRPP + glutamine => IMP (module M00048, partly present)
1. 5-Phospho-alpha-D-ribose 1-diphosphate + L-Glutamine <=> 5-Phosphoribosylamine. 5-Phosphoribosylamine + Diphosphate + L-Glutamate <=> L-Glutamine + 5-Phospho-alpha-D-ribose 1-diphosphate + H2O (R01072, EC 2.4.2.14). Catalysed by amidophosphoribosyltransferase: Dia5BBH33_04730.
2. 5-Phosphoribosylamine <=> 5'-Phosphoribosylglycinamide. ATP + 5-Phosphoribosylamine + Glycine <=> ADP + Orthophosphate + 5'-Phosphoribosylglycinamide (R04144, EC 6.3.4.13). Catalysed by phosphoribosylamine---glycine ligase: purD (Dia5BBH33_04800).
3. 5'-Phosphoribosylglycinamide <=> 5'-Phosphoribosyl-N-formylglycinamide. 10-Formyltetrahydrofolate + 5'-Phosphoribosylglycinamide <=> Tetrahydrofolate + 5'-Phosphoribosyl-N-formylglycinamide (R04325, EC 2.1.2.2). Catalysed by phosphoribosylglycinamide formyltransferase 1: purN (Dia5BBH33_04780).
4. 5'-Phosphoribosyl-N-formylglycinamide <=> 2-(Formamido)-N1-(5'-phosphoribosyl)acetamidine. ATP + 5'-Phosphoribosyl-N-formylglycinamide + L-Glutamine + H2O <=> ADP + Orthophosphate + 2-(Formamido)-N1-(5'-phosphoribosyl)acetamidine + L-Glutamate (R04463, EC 6.3.5.3). Catalysed by phosphoribosylformylglycinamidine synthase: purQ_purL (Dia5BBH33_04310).
5. 2-(Formamido)-N1-(5'-phosphoribosyl)acetamidine <=> Aminoimidazole ribotide. ATP + 2-(Formamido)-N1-(5'-phosphoribosyl)acetamidine <=> ADP + Orthophosphate + Aminoimidazole ribotide (R04208, EC 6.3.3.1). Catalysed by phosphoribosylformylglycinamidine cyclo-ligase: purM (Dia5BBH33_04740).
6. Aminoimidazole ribotide <=> 5-Carboxyamino-1-(5-phospho-D-ribosyl)imidazole. Reaction R07404. No gene is listed for this step.
7. 5-Carboxyamino-1-(5-phospho-D-ribosyl)imidazole <=> 1-(5-Phospho-D-ribosyl)-5-amino-4-imidazolecarboxylate (R07405, EC 5.4.99.18). Catalysed by 5-(carboxyamino)imidazole ribonucleotide mutase: Dia5BBH33_04710.
8. 1-(5-Phospho-D-ribosyl)-5-amino-4-imidazolecarboxylate <=> 1-(5'-Phosphoribosyl)-5-amino-4-(N-succinocarboxamide)-imidazole. ATP + 1-(5-Phospho-D-ribosyl)-5-amino-4-imidazolecarboxylate + L-Aspartate <=> ADP + Orthophosphate + 1-(5'-Phosphoribosyl)-5-amino-4-(N-succinocarboxamide)-imidazole (R04591, EC 6.3.2.6). Catalysed by phosphoribosylaminoimidazole-succinocarboxamide synthase: purC (Dia5BBH33_04720).
9. 1-(5'-Phosphoribosyl)-5-amino-4-(N-succinocarboxamide)-imidazole <=> 1-(5'-Phosphoribosyl)-5-amino-4-imidazolecarboxamide. 1-(5'-Phosphoribosyl)-5-amino-4-(N-succinocarboxamide)-imidazole <=> Fumarate + 1-(5'-Phosphoribosyl)-5-amino-4-imidazolecarboxamide (R04559, EC 4.3.2.2). Catalysed by adenylosuccinate lyase: purB.
10. 1-(5'-Phosphoribosyl)-5-amino-4-imidazolecarboxamide <=> 1-(5'-Phosphoribosyl)-5-formamido-4-imidazolecarboxamide. 10-Formyltetrahydrofolate + 1-(5'-Phosphoribosyl)-5-amino-4-imidazolecarboxamide <=> Tetrahydrofolate + 1-(5'-Phosphoribosyl)-5-formamido-4-imidazolecarboxamide (R04560, EC 2.1.2.3). Catalysed by phosphoribosylaminoimidazolecarboxamide formyltransferase / IMP cyclohydrolase: purH (Dia5BBH33_04790).
11. 1-(5'-Phosphoribosyl)-5-formamido-4-imidazolecarboxamide <=> IMP. IMP + H2O <=> 1-(5'-Phosphoribosyl)-5-formamido-4-imidazolecarboxamide (R01127, EC 3.5.4.10). Catalysed by phosphoribosylaminoimidazolecarboxamide formyltransferase / IMP cyclohydrolase: purH.

## Histidine biosynthesis, PRPP => histidine (module M00026, partly present)
1. 5-Phospho-alpha-D-ribose 1-diphosphate <=> 1-(5-Phospho-D-ribosyl)-ATP. 1-(5-Phospho-D-ribosyl)-ATP + Diphosphate <=> ATP + 5-Phospho-alpha-D-ribose 1-diphosphate (R01071, EC 2.4.2.17). Catalysed by ATP phosphoribosyltransferase: hisG (Dia5BBH33_18560); ATP phosphoribosyltransferase regulatory subunit: Dia5BBH33_18550.
2. 1-(5-Phospho-D-ribosyl)-ATP <=> Phosphoribosyl-AMP. 1-(5-Phospho-D-ribosyl)-ATP + H2O <=> Phosphoribosyl-AMP + Diphosphate (R04035, EC 3.6.1.31). Catalysed by phosphoribosyl-AMP cyclohydrolase / phosphoribosyl-ATP pyrophosphohydrolase: hisI (Dia5BBH33_18630).
3. Phosphoribosyl-AMP <=> 5-(5-Phospho-D-ribosylaminoformimino)-1-(5-phosphoribosyl)-imidazole-4-carboxamide. Phosphoribosyl-AMP + H2O <=> 5-(5-Phospho-D-ribosylaminoformimino)-1-(5-phosphoribosyl)-imidazole-4-carboxamide (R04037, EC 3.5.4.19). Catalysed by phosphoribosyl-AMP cyclohydrolase / phosphoribosyl-ATP pyrophosphohydrolase: hisI.
4. 5-(5-Phospho-D-ribosylaminoformimino)-1-(5-phosphoribosyl)-imidazole-4-carboxamide <=> N-(5'-Phospho-D-1'-ribulosylformimino)-5-amino-1-(5''-phospho-D-ribosyl)-4-imidazolecarboxamide (R04640, EC 5.3.1.16). Catalysed by phosphoribosylformimino-5-aminoimidazole carboxamide ribotide isomerase: hisA (Dia5BBH33_18610).
5. N-(5'-Phospho-D-1'-ribulosylformimino)-5-amino-1-(5''-phospho-D-ribosyl)-4-imidazolecarboxamide <=> D-erythro-1-(Imidazol-4-yl)glycerol 3-phosphate. N-(5'-Phospho-D-1'-ribulosylformimino)-5-amino-1-(5''-phospho-D-ribosyl)-4-imidazolecarboxamide + L-Glutamine <=> D-erythro-1-(Imidazol-4-yl)glycerol 3-phosphate + 1-(5'-Phosphoribosyl)-5-amino-4-imidazolecarboxamide + L-Glutamate (R04558, EC 4.3.2.10). Catalysed by imidazole glycerol-phosphate synthase subunit HisF: hisF (Dia5BBH33_18620); imidazole glycerol-phosphate synthase subunit HisH: hisH (Dia5BBH33_18600).
6. D-erythro-1-(Imidazol-4-yl)glycerol 3-phosphate <=> 3-(Imidazol-4-yl)-2-oxopropyl phosphate. D-erythro-1-(Imidazol-4-yl)glycerol 3-phosphate <=> 3-(Imidazol-4-yl)-2-oxopropyl phosphate + H2O (R03457, EC 4.2.1.19). Catalysed by imidazoleglycerol-phosphate dehydratase: hisB (Dia5BBH33_18590).
7. 3-(Imidazol-4-yl)-2-oxopropyl phosphate <=> L-Histidinol phosphate. L-Histidinol phosphate + 2-Oxoglutarate <=> 3-(Imidazol-4-yl)-2-oxopropyl phosphate + L-Glutamate (R03243, EC 2.6.1.9). Catalysed by histidinol-phosphate aminotransferase: hisC (Dia5BBH33_18580).
8. L-Histidinol phosphate <=> L-Histidinol. Reaction R03013. No gene is listed for this step.
9. L-Histidinol <=> L-Histidinal. L-Histidinol + NAD+ <=> L-Histidinal + NADH + H+ (R03012, EC 1.1.1.23). Catalysed by histidinol dehydrogenase: hisD (Dia5BBH33_18570).
10. L-Histidinal <=> L-Histidine. L-Histidinal + H2O + NAD+ <=> L-Histidine + NADH + H+ (R01163, EC 1.1.1.23). Catalysed by histidinol dehydrogenase: hisD.

## Deoxyribonucleotide biosynthesis, ADP/GDP/CDP/UDP => dATP/dGTP/dCTP/dUTP (module M00053, partly present)
1. ADP <=> dADP. dADP + Thioredoxin disulfide + H2O <=> Thioredoxin + ADP (R02017, EC 1.17.4.1). Catalysed by ribonucleoside-diphosphate reductase alpha chain: Dia5BBH33_04050.
2. dADP <=> dATP. ATP + dADP <=> ADP + dATP (R01137, EC 2.7.4.6). Catalysed by nucleoside-diphosphate kinase: ndk.
3. New starting compound: GDP <=> dGDP. dGDP + Thioredoxin disulfide + H2O <=> GDP + Thioredoxin (R02019, EC 1.17.4.1). Catalysed by ribonucleoside-diphosphate reductase alpha chain: Dia5BBH33_04050.
4. dGDP <=> dGTP. ATP + dGDP <=> ADP + dGTP (R01857, EC 2.7.4.6). Catalysed by nucleoside-diphosphate kinase: ndk.
5. New starting compound: CDP <=> dCDP. dCDP + Thioredoxin disulfide + H2O <=> Thioredoxin + CDP (R02024, EC 1.17.4.1). Catalysed by ribonucleoside-diphosphate reductase alpha chain: Dia5BBH33_04050.
6. dCDP <=> dCTP. ATP + dCDP <=> ADP + dCTP (R02326, EC 2.7.4.6). Catalysed by nucleoside-diphosphate kinase: ndk.
7. New starting compound: UDP <=> dUDP. dUDP + Thioredoxin disulfide + H2O <=> Thioredoxin + UDP (R02018, EC 1.17.4.1). Catalysed by ribonucleoside-diphosphate reductase alpha chain: Dia5BBH33_04050.
8. dUDP <=> dUTP. ATP + dUDP <=> ADP + dUTP (R02331, EC 2.7.4.6). Catalysed by nucleoside-diphosphate kinase: ndk.

## KDO2-lipid A biosynthesis, Raetz pathway, LpxL-LpxM type (module M00060, partly present)
1. UDP-N-acetyl-alpha-D-glucosamine <=> UDP-3-O-(3-hydroxytetradecanoyl)-N-acetylglucosamine. (3R)-3-Hydroxytetradecanoyl-[acyl-carrier protein] + UDP-N-acetyl-alpha-D-glucosamine <=> Acyl-carrier protein + UDP-3-O-(3-hydroxytetradecanoyl)-N-acetylglucosamine (R04567, EC 2.3.1.129). Catalysed by UDP-N-acetylglucosamine acyltransferase: lpxA_1 (Dia5BBH33_16980), lpxA_2 (Dia5BBH33_16990).
2. UDP-3-O-(3-hydroxytetradecanoyl)-N-acetylglucosamine <=> UDP-3-O-(3-hydroxytetradecanoyl)-D-glucosamine. UDP-3-O-(3-hydroxytetradecanoyl)-N-acetylglucosamine + H2O <=> UDP-3-O-(3-hydroxytetradecanoyl)-D-glucosamine + Acetate (R04587, EC 3.5.1.108). Catalysed by UDP-3-O-[3-hydroxymyristoyl] N-acetylglucosamine deacetylase: lpxC (Dia5BBH33_16960).
3. UDP-3-O-(3-hydroxytetradecanoyl)-D-glucosamine <=> UDP-2,3-bis(3-hydroxytetradecanoyl)glucosamine. UDP-3-O-(3-hydroxytetradecanoyl)-D-glucosamine + (3R)-3-Hydroxytetradecanoyl-[acyl-carrier protein] <=> UDP-2,3-bis(3-hydroxytetradecanoyl)glucosamine + Acyl-carrier protein (R04550, EC 2.3.1.191). Catalysed by UDP-3-O-[3-hydroxymyristoyl] glucosamine N-acyltransferase: lpxD (Dia5BBH33_10250).
4. UDP-2,3-bis(3-hydroxytetradecanoyl)glucosamine <=> Lipid X. UDP-2,3-bis(3-hydroxytetradecanoyl)glucosamine + H2O <=> UMP + Lipid X (R04549, EC 3.6.1.54). Catalysed by UDP-2,3-diacylglucosamine hydrolase: Dia5BBH33_02550.
5. UDP-2,3-bis(3-hydroxytetradecanoyl)glucosamine + Lipid X <=> Lipid A disaccharide. UDP-2,3-bis(3-hydroxytetradecanoyl)glucosamine + Lipid X <=> UDP + Lipid A disaccharide (R04606, EC 2.4.1.182). Catalysed by lipid-A-disaccharide synthase: lpxB (Dia5BBH33_02560).
6. Lipid A disaccharide <=> 2,3,2'3'-Tetrakis(3-hydroxytetradecanoyl)-D-glucosaminyl-1,6-beta-D-glucosamine 1,4'-bisphosphate. ATP + Lipid A disaccharide <=> ADP + 2,3,2'3'-Tetrakis(3-hydroxytetradecanoyl)-D-glucosaminyl-1,6-beta-D-glucosamine 1,4'-bisphosphate (R04657, EC 2.7.1.130). Catalysed by tetraacyldisaccharide 4'-kinase: lpxK (Dia5BBH33_02590).
7. 2,3,2'3'-Tetrakis(3-hydroxytetradecanoyl)-D-glucosaminyl-1,6-beta-D-glucosamine 1,4'-bisphosphate <=> 3-Deoxy-D-manno-octulosonyl-lipid IV(A). 2,3,2'3'-Tetrakis(3-hydroxytetradecanoyl)-D-glucosaminyl-1,6-beta-D-glucosamine 1,4'-bisphosphate + CMP-3-deoxy-D-manno-octulosonate <=> 3-Deoxy-D-manno-octulosonyl-lipid IV(A) + CMP (R04658, EC 2.4.99.12). Catalysed by 3-deoxy-D-manno-octulosonic-acid transferase: kdtA (Dia5BBH33_02580).
8. 3-Deoxy-D-manno-octulosonyl-lipid IV(A) <=> KDO2-lipid IVA. 3-Deoxy-D-manno-octulosonyl-lipid IV(A) + CMP-3-deoxy-D-manno-octulosonate <=> KDO2-lipid IVA + CMP (R05074, EC 2.4.99.13). Catalysed by 3-deoxy-D-manno-octulosonic-acid transferase: kdtA.
9. KDO2-lipid IVA <=> Lauroyl-KDO2-lipid IV(A). Reaction R05146. No gene is listed for this step.
10. Lauroyl-KDO2-lipid IV(A) <=> KDO2-lipid A. Reaction R05075. No gene is listed for this step.

## Glycolysis (Embden-Meyerhof pathway), glucose => pyruvate (module M00001, partly present)
1. alpha-D-Glucose <=> alpha-D-Glucose 6-phosphate. Reaction R01786 or R02189 or R09085. No gene is listed for this step.
2. alpha-D-Glucose 6-phosphate <=> D-Fructose 6-phosphate (R13199, EC 5.3.1.9). Catalysed by glucose-6-phosphate isomerase: pgi (Dia5BBH33_06350).
3. D-Fructose 6-phosphate <=> D-Fructose 1,6-bisphosphate. ATP + D-Fructose 6-phosphate <=> ADP + D-Fructose 1,6-bisphosphate (R00756, EC 2.7.1.11). Catalysed by 6-phosphofructokinase 1: pfkA (Dia5BBH33_17130).
4. D-Fructose 1,6-bisphosphate <=> Glycerone phosphate + D-Glyceraldehyde 3-phosphate. Reaction R01068 (fba), as in step 5 of module M00165.
5. Glycerone phosphate <=> D-Glyceraldehyde 3-phosphate. Reaction R01015 (tpiA), as in step 4 of module M00165.
6. D-Glyceraldehyde 3-phosphate <=> 3-Phospho-D-glyceroyl phosphate. Reaction R01061 (gap), as in step 3 of module M00165.
7. 3-Phospho-D-glyceroyl phosphate <=> 3-Phospho-D-glycerate. Reaction R01512 (Dia5BBH33_11020), as in step 2 of module M00165.
8. 3-Phospho-D-glycerate <=> 2-Phospho-D-glycerate. 2-Phospho-D-glycerate <=> 3-Phospho-D-glycerate (R01518, EC 5.4.2.11). Catalysed by 2,3-bisphosphoglycerate-dependent phosphoglycerate mutase: gpmA (Dia5BBH33_11210).
9. 2-Phospho-D-glycerate <=> Phosphoenolpyruvate. 2-Phospho-D-glycerate <=> Phosphoenolpyruvate + H2O (R00658, EC 4.2.1.11). Catalysed by enolase 1/2/3: eno (Dia5BBH33_11000).
10. Phosphoenolpyruvate <=> Pyruvate. Reaction R00200. No gene is listed for this step.

## Methionine biosynthesis, aspartate => homoserine => methionine (module M00017, partly present)
1. L-Aspartate <=> 4-Phospho-L-aspartate. Reaction R00480 (Dia5BBH33_09930), as in step 1 of module M00525.
2. 4-Phospho-L-aspartate <=> L-Aspartate 4-semialdehyde. Reaction R02291 (Dia5BBH33_09320), as in step 2 of module M00525.
3. L-Aspartate 4-semialdehyde <=> L-Homoserine. Reaction R01773 (Dia5BBH33_09660), as in step 3 of module M00018. Alternatively: Reaction R01775 (Dia5BBH33_09660), as in step 3 of module M00018.
4. L-Homoserine <=> O-Succinyl-L-homoserine. Reaction R01777. No gene is listed for this step.
5. O-Succinyl-L-homoserine <=> L-Cystathionine. O-Succinyl-L-homoserine + L-Cysteine <=> L-Cystathionine + Succinate (R03260, EC 2.5.1.48). Catalysed by cystathionine gamma-synthase: Dia5BBH33_14500.
6. From the product of step 3: L-Homoserine <=> O-Phospho-L-homoserine. Reaction R01771 (Dia5BBH33_09650), as in step 4 of module M00018.
7. O-Phospho-L-homoserine <=> L-Cystathionine. Reaction R13363. No gene is listed for this step.
8. L-Cystathionine <=> L-Homocysteine. L-Cystathionine + H2O <=> L-Homocysteine + Ammonia + Pyruvate (R01286, EC 4.4.1.13). Catalysed by cysteine-S-conjugate beta-lyase: Dia5BBH33_14510.
9. L-Homocysteine <=> L-Methionine. 5-Methyltetrahydrofolate + L-Homocysteine <=> Tetrahydrofolate + L-Methionine (R00946, EC 2.1.1.13). Catalysed by 5-methyltetrahydrofolate--homocysteine methyltransferase: metH (Dia5BBH33_11500).

## Cobalamin biosynthesis, aerobic, uroporphyrinogen III => precorrin 2 => cobyrinate a,c-diamide (module M00925, partly present)
1. Uroporphyrinogen III <=> Precorrin 2. Reaction R03194 (Dia5BBH33_07120), as in step 1 of module M00924.
2. Precorrin 2 <=> Precorrin 3A. S-Adenosyl-L-methionine + Precorrin 2 <=> S-Adenosyl-L-homocysteine + Precorrin 3A + H+ (R03948, EC 2.1.1.130). Catalysed by precorrin-2/cobalt-factor-2 C20-methyltransferase: Dia5BBH33_09960.
